Pyruvate metabolism in Clostridium difficile CD196
Subsystem of AGORA 1.03 Clostridium difficile CD196, a genome-scale metabolic model of Clostridium difficile CD196. It holds 17 reactions and 24 genes.

- Aminoacetaldehyde + H2O + NAD+ <=> Glycine + 2 H+ + NADH in the cytosol. aldehyde dehydrogenase (aminoacetaldehyde, nad[c]), encoded by 645462.11.peg.2199.
- acetaldehyde + CoA + NAD+ <=> Acetyl-CoA + H+ + NADH in the cytosol. acetaldehyde dehydrogenase (acetylating) (EC 1.2.1.10), encoded by 645462.11.peg.2918 or 645462.11.peg.368.
- Acetyl-CoA + Carboxybiotin-carboxyl-carrier protein => Holocarboxylase (biotin covalent bound to Lys residue of apoC) + Malonyl-CoA in the cytosol. Acetyl-CoA:carbon-dioxide ligase (ADP-forming), encoded by 645462.11.peg.1921 and 645462.11.peg.1920.
- Acetyl-CoA + CO2 + Reduced ferredoxin <=> CoA + Oxidized ferredoxin + H+ + pyruvate in the cytosol. Pyruvate-flavodoxin oxidoreductase (EC 1.2.7.-), encoded by 645462.11.peg.2678.
- (R)-lactate + NAD+ <=> H+ + NADH + pyruvate in the cytosol. D-Lactate Dehydrogenase (EC 1.1.1.28), encoded by 645462.11.peg.394.
- CoA + pyruvate => Acetyl-CoA + Formate in the cytosol. pyruvate formate lyase (EC 2.3.1.54), encoded by (645462.11.peg.3297 or 645462.11.peg.750 or 645462.11.peg.169 or 645462.11.peg.1020) or (645462.11.peg.3298 or 645462.11.peg.749 or 645462.11.peg.1021 or 645462.11.peg.171).
- Acetyl-CoA + phosphate <=> Acetyl phosphate + CoA in the cytosol. phosphotransacetylase (EC 2.3.1.8), no gene assigned.
- acetate + ATP <=> Acetyl phosphate + ADP in the cytosol. acetate kinase (EC 2.7.2.1, 2.7.2.15), encoded by 645462.11.peg.1084.
- D-Glyceraldehyde + H+ + NADH <=> Glycerol + NAD+ in the cytosol. alcohol dehydrogenase (glycerol) (EC 1.1.1.21, 1.1.1.72), encoded by 645462.11.peg.2918 or 645462.11.peg.368 or 645462.11.peg.3065 or 645462.11.peg.2960 or 645462.11.peg.2851 or 645462.11.peg.1888.
- 2 Ferricytochrome c + (S)-lactate => 2 Ferrocytochrome C + 2 H+ + pyruvate in the cytosol. L-Lactate dehydrogenase, irreversible, encoded by 645462.11.peg.2155.
- (S)-lactate + Ubiquinone-8 => pyruvate + Ubiquinol-8 in the cytosol. L-Lactate dehydrogenase (ubiquinone) (EC 1.1.2.3), encoded by 645462.11.peg.2155.
- (S)-lactate + Menaquinone 8 => Menaquinol 8 + pyruvate in the cytosol. L-Lactate dehydrogenase (menaquinone) (EC 1.1.2.3), encoded by 645462.11.peg.2155.
- Dihydroxyacetone phosphate => methylglyoxal + phosphate in the cytosol. Methylglyoxal Synthase (EC 4.2.3.3), encoded by 645462.11.peg.1061.
- Reduced glutathione + methylglyoxal => (R)-S-lactoylglutathionate(1-) in the cytosol. Lactoylglutathione Lyase (EC 4.4.1.5), encoded by 645462.11.peg.1041.
- H2O + (R)-S-lactoylglutathionate(1-) => Reduced glutathione + H+ + (R)-lactate in the cytosol. Hydroxyacylglutathione Hydrolase (EC 3.1.2.6), encoded by 645462.11.peg.2741.
- 2 Ferricytochrome c + (R)-lactate => 2 Ferrocytochrome C + 2 H+ + pyruvate in the cytosol. D-Lactate dehydrogenase irreversible, encoded by 645462.11.peg.394.
- (R)-lactate + Ubiquinone-8 => pyruvate + Ubiquinol-8 in the cytosol. D-lactate dehydrogenase, encoded by 645462.11.peg.394.

Genes: 645462.11.peg.2199, 645462.11.peg.2918, 645462.11.peg.368, 645462.11.peg.1921, 645462.11.peg.1920, 645462.11.peg.1084, 645462.11.peg.3065, 645462.11.peg.2960, 645462.11.peg.2851, 645462.11.peg.1888, 645462.11.peg.394, 645462.11.peg.2741, 645462.11.peg.1041, 645462.11.peg.2155, 645462.11.peg.1061, 645462.11.peg.3297, 645462.11.peg.750, 645462.11.peg.169, 645462.11.peg.1020, 645462.11.peg.3298, 645462.11.peg.749, 645462.11.peg.1021, 645462.11.peg.171, 645462.11.peg.2678